One subsystem of AGORA2 Streptococcus sanguinis SK115, a genome-scale metabolic model of Streptococcus sanguinis SK115, version 2.01: 26 reactions and 36 genes.

1. O-Acetyl-L-homoserine acetate-lyase, EC 2.5.1.49
   O-Acetyl-L-homoserine + Reduced thioredoxin + thiosulfate(2-) <-> Acetate + H+ + L-homocysteine + Sulfite + Oxidized thioredoxin  (cytosol)
   Genes: WP_002906864.1 or HMPREF9382_RS06480
   MetaNetX MNXR93985

2. cysteine synthase (Thiosulfate), EC 2.5.1.47
   O-Acetyl-L-serine + Reduced thioredoxin + thiosulfate(2-) <-> Acetate + L-cysteine + H+ + Sulfite + Oxidized thioredoxin  (cytosol)
   Genes: HMPREF9382_RS00090
   MetaNetX MNXR82091

3. Cysteine Desulfhydrase, EC 4.4.1.1
   L-cysteine + H2O -> Hydrogen sulfide + Ammonium + Pyruvate  (cytosol)
   Genes: HMPREF9382_RS08890
   MetaNetX MNXR82085

4. O-acetylhomoserine (thiol)-lyase, EC 2.5.1.49
   O-Acetyl-L-homoserine + Hydrogen sulfide -> Acetate + H+ + L-homocysteine  (cytosol)
   Genes: 888810.3.928.peg
   MetaNetX MNXR30666

5. Adenosylhomocysteinase, EC 3.3.1.1
   S-Adenosyl-L-homocysteine + H2O <-> Adenosine + L-homocysteine  (cytosol)
   Genes: HMPREF9382_RS05160 or WP_002907107.1 or WP_002907119.1 or WP_002907879.1
   MetaNetX MNXR578

6. Cystathionine Beta-Synthase, EC 4.2.1.22
   L-homocysteine + L-serine -> L-cystathionine + H2O  (cytosol)
   Genes: 888810.3.2246_5.peg
   Rhea 10115; KEGG R01290; MetaNetX MNXR97019

7. cystathionine b-lyase, EC 4.4.1.8
   L-cystathionine + H2O -> L-homocysteine + Ammonium + Pyruvate  (cytosol)
   Genes: 888810.3.430_18.peg
   MetaNetX MNXR93712

8. homocysteine S-methyltransferase, EC 2.1.1.10
   S-Adenosyl-L-methionine + L-homocysteine -> S-Adenosyl-L-homocysteine + H+ + L-methionine  (cytosol)
   Genes: 888810.3.706.peg
   MetaNetX MNXR2929

9. Methyltransferase, EC 2.1.1.-
   5 Methyltetrahydropteroyltri L glutamate + S-Adenosyl-L-homocysteine + H+ <-> S-Adenosyl-L-methionine + Tetrahydropteroyltri L glutamate  (cytosol)
   Genes: HMPREF9382_RS06750 or WP_032915973.1 or HMPREF9382_RS04405
   MetaNetX MNXR29256

10. S-adenosyl-L-methionine:S-adenosyl-L-methionine 3-amino-3-carboxypropyltransferase
   3 S-Adenosyl-L-methionine <-> 3 5-Methylthioadenosine + 4 H+ + Nicotianamine  (cytosol)
   Genes: HMPREF9382_RS00090

11. S-adenosylhomocysteine nucleosidase reversible, EC 3.2.2.9
   S-Adenosyl-L-homocysteine + H2O <-> Adenine + S-Ribosyl-L-homocysteine  (cytosol)
   Genes: HMPREF9382_RS10175 and HMPREF9382_RS10175
   MetaNetX MNXR579

12. S-ribosylhomocysteine cleavage enzyme, EC 4.4.1.21
   S-Ribosyl-L-homocysteine -> 4,5-dihydroxy-2,3-pentanedione + L-homocysteine  (cytosol)
   Genes: HMPREF9382_RS00155
   MetaNetX MNXR4623

13. Homocysteine Methyltransferase, EC 2.1.1.10
   L-homocysteine + S-Methyl-L-methionine -> H+ + 2 L-methionine  (cytosol)
   Genes: HMPREF9382_RS07560 or WP_002906632.1
   MetaNetX MNXR2930

14. Methionine Adenosyltransferase, EC 2.5.1.6
   ATP + H2O + L-methionine -> S-Adenosyl-L-methionine + phosphate + Diphosphate  (cytosol)
   Genes: HMPREF9382_RS09480
   Rhea 21083; KEGG R00177; MetaNetX MNXR101407

15. L-methionine-S-oxide reductase, reversible, EC 1.8.4.13, 1.8.4.14
   L-Methionine Sulfoxide + Reduced thioredoxin <-> H2O + L-methionine + Oxidized thioredoxin  (cytosol)
   Genes: HMPREF9382_RS07630 or HMPREF9382_RS04200
   MetaNetX MNXR83306

16. 5 methyltetrahydropteroyltriglutamate homocysteine S methyltransferase, EC 2.1.1.14
   5 Methyltetrahydropteroyltri L glutamate + L-homocysteine -> L-methionine + Tetrahydropteroyltri L glutamate  (cytosol)
   Genes: 888810.3.1357_18.peg
   MetaNetX MNXR7613

17. 3-sulfolactate bisulfite-lyase
   3-Sulfolactate <-> H+ + Pyruvate + Sulfite  (cytosol)
   Genes: HMPREF9382_RS06930 or gloA [WP_002895748.1]

18. O-succinylhomoserine lyase reversible, EC 4.2.99.9
   L-cysteine + O-Succinyl-L-homoserine <-> L-cystathionine + H+ + Succinate  (cytosol)
   Genes: WP_032916223.1 or WP_002905863.1 or HMPREF9382_RS10575
   MetaNetX MNXR15065

19. cysteine synthase, EC 2.5.1.47
   O-Acetyl-L-serine + Hydrogen sulfide -> Acetate + L-cysteine + H+  (cytosol)
   Genes: 888810.3.2246_5.peg
   MetaNetX MNXR30965

20. O-Acetyl-L-homoserine succinate-lyase (adding cysteine), EC 2.5.1.48
   O-Acetyl-L-homoserine + L-cysteine -> Acetate + L-cystathionine + H+  (cytosol)
   Genes: 888810.3.89.peg
   MetaNetX MNXR79604

21. O-succinylhomoserine lyase (H2S), irreversible, EC 4.2.99.9
   Hydrogen sulfide + O-Succinyl-L-homoserine -> H+ + L-homocysteine + Succinate  (cytosol)
   Genes: HMPREF9382_RS06480
   MetaNetX MNXR32404

22. homoserine O-succinyltransferase, EC 2.3.1.46
   L-homoserine + Succinyl-CoA -> CoA + O-Succinyl-L-homoserine  (cytosol)
   Genes: 888810.3.439.peg
   MetaNetX MNXR3051

23. O-succinylhomoserine lyase (elimination)
   H2O + O-Succinyl-L-homoserine -> 2-Oxobutanoate + H+ + Ammonium + Succinate  (cytosol)
   Genes: WP_032916223.1 or WP_002905863.1 or HMPREF9382_RS10575

24. 3-Mercaptolactate:NAD+ Oxidoreductase, EC 1.1.1.27
   3-Mercaptolactate + NAD+ <-> H+ + 3-mercaptopyruvate + NADH  (cytosol)
   Genes: HMPREF9382_RS08065 or DQM63_RS05915 [WP_002895436.1]
   MetaNetX MNXR69411

25. Serine acetyltransferase (EC 2.3.1.30)
   Acetyl-CoA + L-serine -> O-Acetyl-L-serine + CoA  (cytosol)
   Genes: 888810.3.1920_3.peg or 888810.3.2050_1.peg
   MetaNetX MNXR4808

26. L-Serine Ammonia-Lyase Ec:4.3.1.17
   L-serine -> Ammonium + Pyruvate  (cytosol)
   Genes: HMPREF9382_RS02700 and HMPREF9382_RS02705
   MetaNetX MNXR84190

Subsystem: Methionine and cysteine metabolism